One subsystem of Lactobacillus reuteri MM2-3 (Tjmoutinho/Lactobacillus), a genome-scale metabolic model of Limosilactobacillus reuteri MM2-3: 10 reactions and 6 genes.
The model file names no subsystems; reactions are grouped by the subsystem or pathway that their identifiers have in BiGG, VMH, KEGG or MetaCyc, so a group may be only a fragment of its pathway.

1. 2-amino-4-hydroxy-6-(D-erythro-1,2,3-trihydroxypropyl)-7,8-dihydropteridine glycolaldehyde-lyase, EC 4.1.2.25
   Dihydroneopterin <-> Glycolaldehyde + 6-hydroxymethyl dihydropterin  (cytosol)
   Genes: 585517_._3_._peg_._1692

2. ATP:2-amino-4-hydroxy-6-hydroxymethyl-7,8-dihydropteridine 6'-pyrophosphotransferase, EC 2.7.6.3
   ATP + 6-hydroxymethyl dihydropterin <-> AMP + H+ + 2-Amino-4-hydroxy-6-hydroxymethyl-7-8-dihydropteridinediphosphate  (cytosol)
   Genes: 585517_._3_._peg_._1693

3. 2-amino-4-hydroxy-6-hydroxymethyl-7,8-dihydropteridine-diphosphate:4-aminobenzoate 2-amino-4-hydroxydihydropteridine-6-methenyltransferase, EC 2.5.1.15
   ABEE + 2-Amino-4-hydroxy-6-hydroxymethyl-7-8-dihydropteridinediphosphate -> PPi + H+ + Dihydropteroate  (cytosol)
   Genes: 585517_._3_._peg_._1697

4. 2-amino-4-hydroxy-6-hydroxymethyl-7,8-dihydropteridine:4-aminobenzoate 2-amino-4-hydroxydihydropteridine-6-methenyltransferase, EC 2.5.1.15
   ABEE + 6-hydroxymethyl dihydropterin <-> H2O + Dihydropteroate  (cytosol)
   Genes: 585517_._3_._peg_._1697

5. 7,8-dihydropteroate:L-glutamate ligase (ADP-forming), EC 6.3.2.12, 6.3.2.17
   ATP + L-Glutamate + Dihydropteroate -> ADP + Phosphate + H+ + Dihydrofolate  (cytosol)
   Genes: (585517_._3_._peg_._1695 or 585517_._3_._peg_._987) and (585517_._3_._peg_._1695 or 585517_._3_._peg_._987)

6. GTP 8,9-hydrolase, EC 3.5.4.16
   H2O + GTP -> Formamidopyrimidine nucleoside triphosphate  (cytosol)
   Genes: 585517_._3_._peg_._1694

7. formamidopyrimidine nucleoside triphosphate amidohydrolase, EC 3.5.4.16
   H2O + Formamidopyrimidine nucleoside triphosphate <-> Formate + H+ + 2,5-Diaminopyrimidine nucleoside triphosphate  (cytosol)
   Genes: 585517_._3_._peg_._1694

8. 2,5-Diaminopyrimidine nucleoside triphosphate mutase, EC 3.5.4.16
   2,5-Diaminopyrimidine nucleoside triphosphate <-> 2,5-Diamino-6-(5'-triphosphoryl-3',4'-trihydroxy-2'-oxopentyl)- amino-4-oxopyrimidine  (cytosol)
   Genes: 585517_._3_._peg_._1694

9. 2-Amino-4-hydroxy-6-(erythro-1,2,3-trihydroxypropyl) dihydropteridine triphosphate hydrolase, EC 3.5.4.16
   2,5-Diamino-6-(5'-triphosphoryl-3',4'-trihydroxy-2'-oxopentyl)- amino-4-oxopyrimidine -> H2O + 7,8-Dihydroneopterin 3'-triphosphate  (cytosol)
   Genes: 585517_._3_._peg_._1694

10. Tetrahydrofolate:L-glutamate gamma-ligase (ADP-forming), EC 6.3.2.17
   ATP + L-Glutamate + Tetrahydrofolate -> ADP + Phosphate + H+ + THF-L-glutamate  (cytosol)
   Genes: (585517_._3_._peg_._1695 or 585517_._3_._peg_._987) and (585517_._3_._peg_._1695 or 585517_._3_._peg_._987)

Genes: 585517_._3_._peg_._1697, 585517_._3_._peg_._1692, 585517_._3_._peg_._1694, 585517_._3_._peg_._1693, 585517_._3_._peg_._1695, 585517_._3_._peg_._987

Subsystem: Folate biosynthesis